# Carbon metabolism - Methylobacterium organophilum
KEGG pathway mog01200
Organism: Methylobacterium organophilum (Prokaryotes > Bacteria > Alphaproteobacteria > Methylobacterium)
Genes are placed on KEGG's reference pathway by orthology. The organism may not use every step.
Class: Pathway map

[Pentose phosphate pathway (Pentose phosphate cycle) (module M00004, complete in this genome)]
Step 1: beta-D-Glucose 6-phosphate => D-Glucono-1,5-lactone 6-phosphate. beta-D-Glucose 6-phosphate + NADP+ <=> D-Glucono-1,5-lactone 6-phosphate + NADPH + H+ (R02736, EC 1.1.1.363, 1.1.1.49). Catalysed by glucose-6-phosphate 1-dehydrogenase: zwf (MMB17_10595), zwf (MMB17_23180). Alternatively: beta-D-Glucose 6-phosphate + NAD+ <=> D-Glucono-1,5-lactone 6-phosphate + NADH + H+ (R10907, EC 1.1.1.363). Catalysed by glucose-6-phosphate 1-dehydrogenase: zwf.
Step 2: D-Glucono-1,5-lactone 6-phosphate => 6-Phospho-D-gluconate. D-Glucono-1,5-lactone 6-phosphate + H2O <=> 6-Phospho-D-gluconate (R02035, EC 3.1.1.31). Catalysed by 6-phosphogluconolactonase: pgl (MMB17_15435).
Step 3: 6-Phospho-D-gluconate => D-Ribulose 5-phosphate. 6-Phospho-D-gluconate + NADP+ <=> D-Ribulose 5-phosphate + CO2 + NADPH + H+ (R01528, EC 1.1.1.44). Catalysed by 6-phosphogluconate dehydrogenase: gnd (MMB17_15440). Alternatively: 6-Phospho-D-gluconate + NAD+ <=> D-Ribulose 5-phosphate + CO2 + NADH + H+ (R10221, EC 1.1.1.343). Catalysed by 6-phosphogluconate dehydrogenase: gnd.
Step 4: D-Ribulose 5-phosphate <=> D-Xylulose 5-phosphate (R01529, EC 5.1.3.1). Catalysed by ribulose-phosphate 3-epimerase: rpe (MMB17_00185).
Step 5: From the product of step 3: D-Ribulose 5-phosphate <=> D-Ribose 5-phosphate. D-Ribose 5-phosphate <=> D-Ribulose 5-phosphate (R01056, EC 5.3.1.6). Catalysed by ribose 5-phosphate isomerase A: rpiA (MMB17_01810).
Step 6: D-Ribose 5-phosphate + D-Xylulose 5-phosphate <=> Sedoheptulose 7-phosphate + D-Glyceraldehyde 3-phosphate. Sedoheptulose 7-phosphate + D-Glyceraldehyde 3-phosphate <=> D-Ribose 5-phosphate + D-Xylulose 5-phosphate (R01641, EC 2.2.1.1). Catalysed by transketolase: tkt (MMB17_15450).
Step 7: Sedoheptulose 7-phosphate + D-Glyceraldehyde 3-phosphate <=> D-Erythrose 4-phosphate + D-Fructose 6-phosphate (R08575, EC 2.2.1.2). Catalysed by transaldolase / glucose-6-phosphate isomerase: MMB17_15445.
Step 8: D-Erythrose 4-phosphate + D-Xylulose 5-phosphate <=> D-Fructose 6-phosphate + D-Glyceraldehyde 3-phosphate. D-Fructose 6-phosphate + D-Glyceraldehyde 3-phosphate <=> D-Erythrose 4-phosphate + D-Xylulose 5-phosphate (R01067, EC 2.2.1.1). Catalysed by transketolase: tkt.
Step 9: D-Fructose 6-phosphate <=> alpha-D-Glucose 6-phosphate. alpha-D-Glucose 6-phosphate <=> D-Fructose 6-phosphate (R13199, EC 5.3.1.9). Catalysed by transaldolase / glucose-6-phosphate isomerase: MMB17_15445.
Step 10: alpha-D-Glucose 6-phosphate <=> beta-D-Glucose 6-phosphate (R02739, EC 5.3.1.9). Catalysed by transaldolase / glucose-6-phosphate isomerase: MMB17_15445.

[Formaldehyde assimilation, serine pathway (module M00346, complete in this genome)]
Step 1: Glycine => L-Serine. 5,10-Methylenetetrahydrofolate + Glycine + H2O <=> Tetrahydrofolate + L-Serine (R00945, EC 2.1.2.1). Catalysed by glycine hydroxymethyltransferase: MMB17_21350.
Step 2: L-Serine => Hydroxypyruvate. L-Serine + Glyoxylate <=> Hydroxypyruvate + Glycine (R00588, EC 2.6.1.45). Catalysed by alanine-glyoxylate transaminase / serine-glyoxylate transaminase / serine-pyruvate transaminase: MMB17_01115.
Step 3: Hydroxypyruvate => D-Glycerate. D-Glycerate + NAD+ <=> Hydroxypyruvate + NADH + H+ (R01388, EC 1.1.1.29). Catalysed by glycerate dehydrogenase: MMB17_01120.
Step 4: D-Glycerate => 2-Phospho-D-glycerate. D-Glycerate + ATP <=> 2-Phospho-D-glycerate + ADP (R08572, EC 2.7.1.165). Catalysed by glycerate 2-kinase: MMB17_11575.
Step 5: 2-Phospho-D-glycerate <=> Phosphoenolpyruvate. 2-Phospho-D-glycerate <=> Phosphoenolpyruvate + H2O (R00658, EC 4.2.1.11). Catalysed by enolase 1/2/3: eno (MMB17_20455).
Step 6: Phosphoenolpyruvate => Oxaloacetate. Orthophosphate + Oxaloacetate <=> H2O + Phosphoenolpyruvate + CO2 (R00345, EC 4.1.1.31). Catalysed by phosphoenolpyruvate carboxylase: MMB17_01145, MMB17_06405.
Step 7: Oxaloacetate <=> (S)-Malate. (S)-Malate + NAD+ <=> Oxaloacetate + NADH + H+ (R00342, EC 1.1.1.37). Catalysed by malate dehydrogenase: mdh (MMB17_20315).
Step 8: (S)-Malate => L-Malyl-CoA. ATP + (S)-Malate + CoA <=> ADP + Orthophosphate + L-Malyl-CoA (R01256, EC 6.2.1.9). Catalysed by malate-CoA ligase subunit alpha: sucD (MMB17_01140); malate-CoA ligase subunit beta: MMB17_01135.
Step 9: L-Malyl-CoA <=> Glyoxylate. L-Malyl-CoA <=> Acetyl-CoA + Glyoxylate (R00473, EC 4.1.3.24). Catalysed by malyl-CoA/(S)-citramalyl-CoA lyase: MMB17_01150, MMB17_19730.
Step 10: Glyoxylate => Glycine. Reaction R00588 (MMB17_01115), as in step 2 of module M00346.

[Citrate cycle (TCA cycle, Krebs cycle) (module M00009, complete in this genome)]
Step 1: Acetyl-CoA + Oxaloacetate <=> Citrate. Citrate + CoA <=> Acetyl-CoA + H2O + Oxaloacetate (R00351, EC 2.3.3.1). Catalysed by citrate synthase: gltA (MMB17_10260).
Step 2: Citrate => Isocitrate. Citrate <=> cis-Aconitate + H2O (R01325, EC 4.2.1.3). Catalysed by aconitate hydratase: acnA (MMB17_16470). Then: Isocitrate <=> cis-Aconitate + H2O (R01900, EC 4.2.1.3). Catalysed by aconitate hydratase: acnA. Alternatively: Citrate <=> Isocitrate (R01324, EC 4.2.1.3). Catalysed by aconitate hydratase: acnA.
Step 3: Isocitrate => 2-Oxoglutarate. Isocitrate + NADP+ <=> Oxalosuccinate + NADPH + H+ (R01899, EC 1.1.1.42). Catalysed by isocitrate dehydrogenase: MMB17_24570. Then: Oxalosuccinate <=> 2-Oxoglutarate + CO2 (R00268, EC 1.1.1.42). Catalysed by isocitrate dehydrogenase: MMB17_24570. Alternatively: Isocitrate + NADP+ <=> 2-Oxoglutarate + CO2 + NADPH + H+ (R00267, EC 1.1.1.42). Catalysed by isocitrate dehydrogenase: MMB17_24570.
Step 4: 2-Oxoglutarate + Enzyme N6-(lipoyl)lysine => [Dihydrolipoyllysine-residue succinyltransferase] S-succinyldihydrolipoyllysine. 2-Oxoglutarate + Thiamin diphosphate <=> 3-Carboxy-1-hydroxypropyl-ThPP + CO2 (R00621, EC 1.2.4.2). Catalysed by 2-oxoglutarate dehydrogenase E1 component: MMB17_20300. Then: 3-Carboxy-1-hydroxypropyl-ThPP + Enzyme N6-(lipoyl)lysine <=> [Dihydrolipoyllysine-residue succinyltransferase] S-succinyldihydrolipoyllysine + Thiamin diphosphate (R03316, EC 1.2.4.2). Catalysed by 2-oxoglutarate dehydrogenase E1 component: MMB17_20300. Alternatively: 2-Oxoglutarate + Enzyme N6-(lipoyl)lysine <=> [Dihydrolipoyllysine-residue succinyltransferase] S-succinyldihydrolipoyllysine + CO2 (R01700, EC 1.2.4.2). Catalysed by 2-oxoglutarate dehydrogenase E1 component: MMB17_20300.
Step 5: [Dihydrolipoyllysine-residue succinyltransferase] S-succinyldihydrolipoyllysine => Succinyl-CoA + Enzyme N6-(dihydrolipoyl)lysine. Succinyl-CoA + Enzyme N6-(dihydrolipoyl)lysine <=> CoA + [Dihydrolipoyllysine-residue succinyltransferase] S-succinyldihydrolipoyllysine (R02570, EC 2.3.1.61). Catalysed by 2-oxoglutarate dehydrogenase E2 component (dihydrolipoamide succinyltransferase): odhB (MMB17_20295).
Step 6: Enzyme N6-(dihydrolipoyl)lysine => Enzyme N6-(lipoyl)lysine. Enzyme N6-(dihydrolipoyl)lysine + NAD+ <=> Enzyme N6-(lipoyl)lysine + NADH + H+ (R07618, EC 1.8.1.4). Catalysed by dihydrolipoyl dehydrogenase: MMB17_00260, lpdA (MMB17_20290), lpdA (MMB17_20420).
Step 7: Succinyl-CoA <=> Succinate. ATP + Succinate + CoA <=> ADP + Orthophosphate + Succinyl-CoA (R00405, EC 6.2.1.5). Catalysed by succinyl-CoA synthetase alpha subunit: sucD (MMB17_20305); succinyl-CoA synthetase beta subunit: sucC (MMB17_20310).
Step 8: Succinate <=> Fumarate. Quinone + Succinate <=> Hydroquinone + Fumarate (R02164, EC 1.3.5.1). Catalysed by succinate dehydrogenase flavoprotein subunit: sdhA (MMB17_19940); succinate dehydrogenase iron-sulfur subunit: MMB17_19935; succinate dehydrogenase cytochrome b subunit: sdhC (MMB17_19950); succinate dehydrogenase membrane anchor subunit: sdhD (MMB17_19945).
Step 9: Fumarate <=> (S)-Malate. (S)-Malate <=> Fumarate + H2O (R01082, EC 4.2.1.2). Catalysed by fumarate hydratase, class II: fumC (MMB17_23425).
Step 10: (S)-Malate => Oxaloacetate. Reaction R00342 (mdh), as in step 7 of module M00346. Alternatively: (S)-Malate + Quinone <=> Oxaloacetate + Hydroquinone (R00361, EC 1.1.5.4). Catalysed by malate dehydrogenase (quinone): mqo (MMB17_06350).

[Glycolysis, core module involving three-carbon compounds (module M00002, complete in this genome)]
Step 1: Glycerone phosphate <=> D-Glyceraldehyde 3-phosphate. D-Glyceraldehyde 3-phosphate <=> Glycerone phosphate (R01015, EC 5.3.1.1). Catalysed by triosephosphate isomerase (TIM): tpiA (MMB17_15765).
Step 2: D-Glyceraldehyde 3-phosphate <=> 3-Phospho-D-glyceroyl phosphate. D-Glyceraldehyde 3-phosphate + Orthophosphate + NAD+ <=> 3-Phospho-D-glyceroyl phosphate + NADH + H+ (R01061, EC 1.2.1.12). Catalysed by glyceraldehyde 3-phosphate dehydrogenase (phosphorylating): gap (MMB17_23715).
Step 3: 3-Phospho-D-glyceroyl phosphate <=> 3-Phospho-D-glycerate. ATP + 3-Phospho-D-glycerate <=> ADP + 3-Phospho-D-glyceroyl phosphate (R01512, EC 2.7.2.3). Catalysed by phosphoglycerate kinase: MMB17_23705.
Step 4: 3-Phospho-D-glycerate <=> 2-Phospho-D-glycerate. 2-Phospho-D-glycerate <=> 3-Phospho-D-glycerate (R01518, EC 5.4.2.11). Catalysed by 2,3-bisphosphoglycerate-dependent phosphoglycerate mutase: MMB17_12660.
Step 5: 2-Phospho-D-glycerate <=> Phosphoenolpyruvate. Reaction R00658 (eno), as in step 5 of module M00346.
Step 6: Phosphoenolpyruvate => Pyruvate. ATP + Pyruvate <=> ADP + Phosphoenolpyruvate (R00200, EC 2.7.1.40). Catalysed by pyruvate kinase: pyk (MMB17_05320), pyk (MMB17_11590).

[Entner-Doudoroff pathway, glucose-6P => glyceraldehyde-3P + pyruvate (module M00008, complete in this genome)]
Step 1: beta-D-Glucose 6-phosphate => D-Glucono-1,5-lactone 6-phosphate. Reaction R02736 (zwf), as in step 1 of module M00004.
Step 2: D-Glucono-1,5-lactone 6-phosphate => 6-Phospho-D-gluconate. Reaction R02035 (pgl), as in step 2 of module M00004.
Step 3: 6-Phospho-D-gluconate => 2-Dehydro-3-deoxy-6-phospho-D-gluconate. 6-Phospho-D-gluconate <=> 2-Dehydro-3-deoxy-6-phospho-D-gluconate + H2O (R02036, EC 4.2.1.12). Catalysed by phosphogluconate dehydratase: edd (MMB17_15165).
Step 4: 2-Dehydro-3-deoxy-6-phospho-D-gluconate <=> D-Glyceraldehyde 3-phosphate + Pyruvate (R05605, EC 4.1.2.14). Catalysed by 2-dehydro-3-deoxyphosphogluconate aldolase / (4S)-4-hydroxy-2-oxoglutarate aldolase: eda (MMB17_15170).

[Glycine cleavage system (module M00621, complete in this genome)]
Step 1: Glycine + Lipoylprotein <=> [Protein]-S8-aminomethyldihydrolipoyllysine + CO2 (R03425, EC 1.4.4.2). Catalysed by glycine cleavage system P protein (glycine dehydrogenase): gcvP (MMB17_06980).
Step 2: [Protein]-S8-aminomethyldihydrolipoyllysine + Tetrahydrofolate <=> Dihydrolipoylprotein + 5,10-Methylenetetrahydrofolate + Ammonia (R04125, EC 2.1.2.10). Catalysed by glycine cleavage system T protein (aminomethyltransferase): gcvT (MMB17_06970).
Step 3: Dihydrolipoylprotein => Lipoylprotein. Dihydrolipoylprotein + NAD+ <=> Lipoylprotein + NADH + H+ (R03815, EC 1.8.1.4). Catalysed by dihydrolipoyl dehydrogenase: MMB17_00260, lpdA.
Step 4: From the substrate of step 2: Glycine + Tetrahydrofolate => Ammonia + 5,10-Methylenetetrahydrofolate. Glycine + Tetrahydrofolate + NAD+ <=> 5,10-Methylenetetrahydrofolate + Ammonia + CO2 + NADH + H+ (R01221, EC 1.4.1.27). Catalysed by glycine cleavage system P protein (glycine dehydrogenase): gcvP; dihydrolipoyl dehydrogenase: MMB17_00260, lpdA; glycine cleavage system T protein (aminomethyltransferase): gcvT; glycine cleavage system H protein: gcvH (MMB17_06975).

[Serine biosynthesis, glycerate-3P => serine (module M00020, complete in this genome)]
Step 1: 3-Phospho-D-glycerate => 3-Phosphonooxypyruvate. 3-Phospho-D-glycerate + NAD+ <=> 3-Phosphonooxypyruvate + NADH + H+ (R01513, EC 1.1.1.95). Catalysed by D-3-phosphoglycerate dehydrogenase / 2-oxoglutarate reductase: serA (MMB17_20815).
Step 2: 3-Phosphonooxypyruvate => O-Phospho-L-serine. O-Phospho-L-serine + 2-Oxoglutarate <=> 3-Phosphonooxypyruvate + L-Glutamate (R04173, EC 2.6.1.52). Catalysed by phosphoserine aminotransferase: MMB17_20810.
Step 3: O-Phospho-L-serine => L-Serine. O-Phospho-L-serine + H2O <=> L-Serine + Orthophosphate (R00582, EC 3.1.3.3). Catalysed by phosphoserine phosphatase: serB (MMB17_23475).

[Propanoyl-CoA metabolism, propanoyl-CoA => succinyl-CoA (module M00741, complete in this genome)]
Step 1: Propanoyl-CoA => (S)-Methylmalonyl-CoA. ATP + Propanoyl-CoA + HCO3- <=> ADP + Orthophosphate + (S)-Methylmalonyl-CoA (R01859, EC 6.4.1.3). Catalysed by propionyl-CoA carboxylase alpha subunit: MMB17_13525; propionyl-CoA carboxylase beta subunit: MMB17_24115.
Step 2: (S)-Methylmalonyl-CoA => (R)-Methylmalonyl-CoA. (R)-Methylmalonyl-CoA <=> (S)-Methylmalonyl-CoA (R02765, EC 5.1.99.1). Catalysed by methylmalonyl-CoA/ethylmalonyl-CoA epimerase: mce (MMB17_13175).
Step 3: (R)-Methylmalonyl-CoA <=> Succinyl-CoA (R00833, EC 5.4.99.2). Catalysed by methylmalonyl-CoA mutase: scpA (MMB17_12960), MMB17_23675.

[Cysteine biosynthesis, serine => cysteine (module M00021, complete in this genome)]
Step 1: L-Serine => O-Acetyl-L-serine. L-Serine + Acetyl-CoA <=> O-Acetyl-L-serine + CoA (R00586, EC 2.3.1.30). Catalysed by serine O-acetyltransferase: cysE (MMB17_14585), cysE (MMB17_24480).
Step 2: O-Acetyl-L-serine + Hydrogen sulfide => L-Cysteine. O-Acetyl-L-serine + Hydrogen sulfide <=> L-Cysteine + Acetate (R00897, EC 2.5.1.47). Catalysed by cysteine synthase: cysK (MMB17_00145), MMB17_04445.

[CAM (Crassulacean acid metabolism), light (module M00169, complete in this genome)]
Step 1: (S)-Malate <=> Pyruvate + CO2. (S)-Malate + NADP+ <=> Pyruvate + CO2 + NADPH + H+ (R00216, EC 1.1.1.40). Catalysed by malate dehydrogenase (oxaloacetate-decarboxylating)(NADP+): MMB17_20895.
Step 2: Pyruvate => Phosphoenolpyruvate. ATP + Pyruvate + Orthophosphate <=> AMP + Phosphoenolpyruvate + Diphosphate (R00206, EC 2.7.9.1). Catalysed by pyruvate, orthophosphate dikinase: ppdK (MMB17_15335).

[Ethylmalonyl pathway (module M00373, partly present)]
Step 1: Acetyl-CoA <=> Acetoacetyl-CoA. 2 Acetyl-CoA <=> CoA + Acetoacetyl-CoA (R00238, EC 2.3.1.9). Catalysed by acetyl-CoA C-acetyltransferase: MMB17_06430, MMB17_11670.
Step 2: Acetoacetyl-CoA <=> (R)-3-Hydroxybutanoyl-CoA. (R)-3-Hydroxybutanoyl-CoA + NADP+ <=> Acetoacetyl-CoA + NADPH + H+ (R01977, EC 1.1.1.36). Catalysed by acetoacetyl-CoA reductase: phbB (MMB17_06425).
Step 3: (R)-3-Hydroxybutanoyl-CoA <=> Crotonoyl-CoA. (R)-3-Hydroxybutanoyl-CoA <=> Crotonoyl-CoA + H2O (R03027, EC 4.2.1.55). Catalysed by 3-hydroxybutyryl-CoA dehydratase: croR (MMB17_20180).
Step 4: Crotonoyl-CoA => (2S)-Ethylmalonyl-CoA. (2S)-Ethylmalonyl-CoA + NADP+ <=> Crotonoyl-CoA + CO2 + NADPH + H+ (R09291, EC 1.3.1.85). Catalysed by crotonyl-CoA carboxylase/reductase: ccrA (MMB17_10655).
Step 5: (2S)-Ethylmalonyl-CoA <=> (2R)-Ethylmalonyl-CoA (R09979, EC 5.1.99.1). Catalysed by methylmalonyl-CoA/ethylmalonyl-CoA epimerase: mce.
Step 6: (2R)-Ethylmalonyl-CoA <=> (2S)-Methylsuccinyl-CoA (R09292, EC 5.4.99.63). Catalysed by ethylmalonyl-CoA mutase: MMB17_10640.
Step 7: (2S)-Methylsuccinyl-CoA => 2-Methylfumaryl-CoA. (2S)-Methylsuccinyl-CoA + Electron-transferring flavoprotein <=> 2-Methylfumaryl-CoA + Reduced electron-transferring flavoprotein (R09293, EC 1.3.8.12). Catalysed by (2S)-methylsuccinyl-CoA dehydrogenase: MMB17_24190.
Step 8: 2-Methylfumaryl-CoA <=> L-erythro-3-Methylmalyl-CoA. L-erythro-3-Methylmalyl-CoA <=> 2-Methylfumaryl-CoA + H2O (R05076, EC 4.2.1.148). Catalysed by 2-methylfumaryl-CoA hydratase: MMB17_08775.
Step 9: L-erythro-3-Methylmalyl-CoA <=> Propanoyl-CoA + Glyoxylate. Propanoyl-CoA + Glyoxylate <=> L-erythro-3-Methylmalyl-CoA (R00934, EC 4.1.3.24). Catalysed by malyl-CoA/(S)-citramalyl-CoA lyase: MMB17_01150, MMB17_19730.
Step 10: Glyoxylate <=> L-Malyl-CoA. Reaction R00473 (MMB17_01150, MMB17_19730), as in step 9 of module M00346.
Step 11: L-Malyl-CoA => (S)-Malate. Reaction R10612. No gene is listed for this step.
Step 12: From the product of step 9: Propanoyl-CoA => (S)-Methylmalonyl-CoA. Reaction R01859 (MMB17_13525, MMB17_24115), as in step 1 of module M00741.
Step 13: (S)-Methylmalonyl-CoA => (R)-Methylmalonyl-CoA. Reaction R02765 (mce), as in step 2 of module M00741.
Step 14: (R)-Methylmalonyl-CoA => Succinyl-CoA. Reaction R00833 (scpA, MMB17_23675), as in step 3 of module M00741.

[Reductive pentose phosphate cycle (Calvin cycle) (module M00165, partly present)]
Step 1: CO2 + D-Ribulose 1,5-bisphosphate => 3-Phospho-D-glycerate. Reaction R00024. No gene is listed for this step.
Step 2: 3-Phospho-D-glycerate <=> 3-Phospho-D-glyceroyl phosphate. Reaction R01512 (MMB17_23705), as in step 3 of module M00002.
Step 3: 3-Phospho-D-glyceroyl phosphate <=> D-Glyceraldehyde 3-phosphate. Reaction R01061 (gap), as in step 2 of module M00002.
Step 4: D-Glyceraldehyde 3-phosphate <=> Glycerone phosphate. Reaction R01015 (tpiA), as in step 1 of module M00002.
Step 5: D-Glyceraldehyde 3-phosphate + Glycerone phosphate <=> D-Fructose 1,6-bisphosphate. D-Fructose 1,6-bisphosphate <=> Glycerone phosphate + D-Glyceraldehyde 3-phosphate (R01068, EC 4.1.2.13). Catalysed by fructose-bisphosphate aldolase, class II: fba (MMB17_23700).
Step 6: D-Fructose 1,6-bisphosphate => D-Fructose 6-phosphate. D-Fructose 1,6-bisphosphate + H2O <=> D-Fructose 6-phosphate + Orthophosphate (R00762, EC 3.1.3.11). Catalysed by fructose-1,6-bisphosphatase I: MMB17_00175; fructose-1,6-bisphosphatase II / sedoheptulose-1,7-bisphosphatase: glpX (MMB17_17760).
Step 7: D-Fructose 6-phosphate + D-Glyceraldehyde 3-phosphate <=> D-Erythrose 4-phosphate + D-Xylulose 5-phosphate. Reaction R01067 (tkt), as in step 8 of module M00004.
Step 8: D-Erythrose 4-phosphate + Glycerone phosphate => Sedoheptulose 1,7-bisphosphate. Sedoheptulose 1,7-bisphosphate <=> Glycerone phosphate + D-Erythrose 4-phosphate (R01829, EC 4.1.2.13). Catalysed by fructose-bisphosphate aldolase, class II: fba.
Step 9: From the product of step 7: D-Erythrose 4-phosphate + D-Fructose 6-phosphate <=> Sedoheptulose 7-phosphate + D-Glyceraldehyde 3-phosphate. Reaction R08575 (MMB17_15445), as in step 7 of module M00004.
Step 10: From the product of step 8: Sedoheptulose 1,7-bisphosphate => Sedoheptulose 7-phosphate. Sedoheptulose 1,7-bisphosphate + H2O <=> Sedoheptulose 7-phosphate + Orthophosphate (R01845, EC 3.1.3.11, 3.1.3.37). Catalysed by fructose-1,6-bisphosphatase II / sedoheptulose-1,7-bisphosphatase: glpX.
Step 11: Sedoheptulose 7-phosphate + D-Glyceraldehyde 3-phosphate <=> D-Ribose 5-phosphate + D-Xylulose 5-phosphate. Reaction R01641 (tkt), as in step 6 of module M00004.
Step 12: D-Ribose 5-phosphate <=> D-Ribulose 5-phosphate. Reaction R01056 (rpiA), as in step 5 of module M00004.
Step 13: From the product of step 11: D-Xylulose 5-phosphate <=> D-Ribulose 5-phosphate. Reaction R01529 (rpe), as in step 4 of module M00004.
Step 14: D-Ribulose 5-phosphate => D-Ribulose 1,5-bisphosphate. ATP + D-Ribulose 5-phosphate <=> ADP + D-Ribulose 1,5-bisphosphate (R01523, EC 2.7.1.19). Catalysed by phosphoribulokinase: MMB17_00180.

[3-Hydroxypropionate bi-cycle (module M00376, partly present)]
Step 1: Acetyl-CoA => Malonyl-CoA. ATP + Acetyl-CoA + HCO3- <=> ADP + Orthophosphate + Malonyl-CoA (R00742, EC 6.4.1.2). Catalysed by acetyl-CoA carboxylase, biotin carboxylase subunit: accC (MMB17_21495); acetyl-CoA carboxylase carboxyl transferase subunit alpha: MMB17_04155; acetyl-CoA carboxylase carboxyl transferase subunit beta: accD (MMB17_03675); acetyl-CoA carboxylase biotin carboxyl carrier protein: accB (MMB17_21490).
Step 2: Malonyl-CoA => 3-Oxopropanoate. Reaction R00740. No gene is listed for this step.
Step 3: 3-Oxopropanoate => 3-Hydroxypropanoate. Reaction R09289. No gene is listed for this step.
Step 4: 3-Hydroxypropanoate => 3-Hydroxypropionyl-CoA. Reaction R09286. No gene is listed for this step.
Step 5: 3-Hydroxypropionyl-CoA => Propenoyl-CoA. 3-Hydroxypropionyl-CoA <=> Propenoyl-CoA + H2O (R03045, EC 4.2.1.17). Catalysed by 3-hydroxyacyl-CoA dehydrogenase / enoyl-CoA hydratase / 3-hydroxybutyryl-CoA epimerase: MMB17_11660.
Step 6: Propenoyl-CoA => Propanoyl-CoA. Reaction R00919. No gene is listed for this step.
Step 7: Propanoyl-CoA => (S)-Methylmalonyl-CoA. Reaction R01859 (MMB17_13525, MMB17_24115), as in step 1 of module M00741.
Step 8: (S)-Methylmalonyl-CoA => (R)-Methylmalonyl-CoA. Reaction R02765 (mce), as in step 2 of module M00741.
Step 9: (R)-Methylmalonyl-CoA => Succinyl-CoA. Reaction R00833 (scpA, MMB17_23675), as in step 3 of module M00741.
Step 10: Succinyl-CoA <=> Succinate. Reaction R00406. No gene is listed for this step.
Step 11: Succinate <=> Fumarate. Reaction R02164 (sdhA, MMB17_19935, sdhC, sdhD), as in step 8 of module M00009.
Step 12: Fumarate <=> (S)-Malate. Reaction R01082 (fumC), as in step 9 of module M00009.
Step 13: (S)-Malate <=> L-Malyl-CoA. Reaction R00406. No gene is listed for this step.
Step 14: L-Malyl-CoA <=> Acetyl-CoA + Glyoxylate. Reaction R00473 (MMB17_01150, MMB17_19730), as in step 9 of module M00346.
Step 15: From the product of step 6: Propanoyl-CoA <=> L-erythro-3-Methylmalyl-CoA. Reaction R00934 (MMB17_01150, MMB17_19730), as in step 9 of module M00373.
Step 16: L-erythro-3-Methylmalyl-CoA <=> 2-Methylfumaryl-CoA. Reaction R05076 (MMB17_08775), as in step 8 of module M00373.
Step 17: 2-Methylfumaryl-CoA => 3-Methylfumaryl-CoA. Reaction R09283. No gene is listed for this step.
Step 18: 3-Methylfumaryl-CoA => (3S)-Citramalyl-CoA. Reaction R09282. No gene is listed for this step.
Step 19: (3S)-Citramalyl-CoA <=> Acetyl-CoA + Pyruvate (R00237, EC 4.1.3.25). Catalysed by malyl-CoA/(S)-citramalyl-CoA lyase: MMB17_01150, MMB17_19730.

[Photorespiration (module M00532, partly present)]
Step 1: D-Ribulose 1,5-bisphosphate => 2-Phosphoglycolate + 3-Phospho-D-glycerate. Reaction R03140. No gene is listed for this step.
Step 2: 2-Phosphoglycolate => Glycolate. Reaction R01334. No gene is listed for this step.
Step 3: Glycolate + Oxygen => Glyoxylate + Hydrogen peroxide. Reaction R00475. No gene is listed for this step.
Step 4: Hydrogen peroxide => Oxygen. 2 Hydrogen peroxide <=> Oxygen + 2 H2O (R00009, EC 1.11.1.6). Catalysed by catalase: MMB17_01325, MMB17_01370, MMB17_10650.
Step 5: From the product of step 3: Glyoxylate + L-Glutamate => 2-Oxoglutarate + Glycine. Glycine + 2-Oxoglutarate <=> Glyoxylate + L-Glutamate (R00372, EC 2.6.1.44). Catalysed by alanine-glyoxylate transaminase / serine-glyoxylate transaminase / serine-pyruvate transaminase: MMB17_01115.
Alternative to step 5: Glyoxylate => Glycine. L-Alanine + Glyoxylate <=> Pyruvate + Glycine (R00369, EC 2.6.1.44). Catalysed by alanine-glyoxylate transaminase / serine-glyoxylate transaminase / serine-pyruvate transaminase: MMB17_01115.
Step 6: Glycine => L-Serine. Reaction R00945 (MMB17_21350), as in step 1 of module M00346.
Step 7: L-Serine + Glyoxylate => Hydroxypyruvate + Glycine. Reaction R00588 (MMB17_01115), as in step 2 of module M00346.
Step 8: Hydroxypyruvate => D-Glycerate. Reaction R01388 (MMB17_01120), as in step 3 of module M00346.
Step 9: D-Glycerate => 3-Phospho-D-glycerate. Reaction R01514. No gene is listed for this step.
Step 10: From the product of step 7: Glycine => Ammonia. Reaction R01221 (gcvP, MMB17_00260, lpdA, gcvT, gcvH), as in step 4 of module M00621.

[Further reactions]
Crotonoyl-CoA <=> (S)-3-Hydroxybutanoyl-CoA. (S)-3-Hydroxybutanoyl-CoA <=> Crotonoyl-CoA + H2O (R03026, EC 4.2.1.17). Catalysed by 3-hydroxyacyl-CoA dehydrogenase / enoyl-CoA hydratase / 3-hydroxybutyryl-CoA epimerase: MMB17_11660.
(S)-3-Hydroxybutanoyl-CoA <=> Acetoacetyl-CoA. (S)-3-Hydroxybutanoyl-CoA + NAD+ <=> Acetoacetyl-CoA + NADH + H+ (R01975, EC 1.1.1.35). Catalysed by 3-hydroxyacyl-CoA dehydrogenase / enoyl-CoA hydratase / 3-hydroxybutyryl-CoA epimerase: MMB17_11660.
alpha-D-Glucose => alpha-D-Glucose 6-phosphate. ATP + alpha-D-Glucose <=> ADP + alpha-D-Glucose 6-phosphate (R01786, EC 2.7.1.2). Catalysed by glucokinase: MMB17_14180, MMB17_17675.
CO2 <=> Formylmethanofuran. Formylmethanofuran + 2 Oxidized ferredoxin + H2O <=> Methanofuran + 2 Reduced ferredoxin + CO2 + 2 H+ (R03015, EC 1.2.7.12). Catalysed by formylmethanofuran dehydrogenase subunit A: MMB17_20050; formylmethanofuran dehydrogenase subunit B: MMB17_20045; formylmethanofuran dehydrogenase subunit C: MMB17_20060.
Formylmethanofuran => 5-Formyl-5,6,7,8-tetrahydromethanopterin. Formylmethanofuran + 5,6,7,8-Tetrahydromethanopterin <=> Methanofuran + 5-Formyl-5,6,7,8-tetrahydromethanopterin (R03390, EC 2.3.1.101). Catalysed by formylmethanofuran--tetrahydromethanopterin N-formyltransferase: fhcD (MMB17_20055).
5-Formyl-5,6,7,8-tetrahydromethanopterin <=> 5,10-Methenyltetrahydromethanopterin. 5,10-Methenyltetrahydromethanopterin + H2O <=> 5-Formyl-5,6,7,8-tetrahydromethanopterin + H+ (R03464, EC 3.5.4.27). Catalysed by methenyltetrahydromethanopterin cyclohydrolase: mch (MMB17_20025).
Acetate <=> Acetyl phosphate. ATP + Acetate <=> ADP + Acetyl phosphate (R00315, EC 2.7.2.1). Catalysed by acetate kinase: MMB17_14300.
Acetate => Acetyl-CoA. ATP + Acetate + CoA <=> AMP + Diphosphate + Acetyl-CoA (R00235, EC 6.2.1.1). Catalysed by acetyl-CoA synthetase: acs (MMB17_03385), MMB17_13455.
Formate + Tetrahydrofolate => 10-Formyltetrahydrofolate. Tetrahydrofolate + Formate + ATP <=> ADP + Orthophosphate + 10-Formyltetrahydrofolate (R00943, EC 6.3.4.3). Catalysed by formate--tetrahydrofolate ligase: MMB17_05445.
10-Formyltetrahydrofolate => 5,10-Methenyltetrahydrofolate. 5,10-Methenyltetrahydrofolate + H2O <=> 10-Formyltetrahydrofolate + H+ (R01655, EC 3.5.4.9). Catalysed by methenyltetrahydrofolate cyclohydrolase: MMB17_01130.
5,10-Methylenetetrahydrofolate => 5-Methyltetrahydrofolate. 5-Methyltetrahydrofolate + NAD+ <=> 5,10-Methylenetetrahydrofolate + NADH + H+ (R07168, EC 1.5.1.54). Catalysed by methylenetetrahydrofolate reductase (NADH): metF (MMB17_05405).
Oxaloacetate => Phosphoenolpyruvate. ATP + Oxaloacetate <=> ADP + Phosphoenolpyruvate + CO2 (R00341, EC 4.1.1.49). Catalysed by phosphoenolpyruvate carboxykinase (ATP): MMB17_01455.
Methanol => Formaldehyde. Methanol + 2 Ferricytochrome cL <=> Formaldehyde + 2 Ferrocytochrome cL + 2 H+ (R01146, EC 1.1.2.7). Catalysed by methanol dehydrogenase (cytochrome c) subunit 1: MMB17_19830; methanol dehydrogenase (cytochrome c) subunit 2: MMB17_19845.
D-Ribose 5-phosphate <=> 5-Phospho-alpha-D-ribose 1-diphosphate. ATP + D-Ribose 5-phosphate <=> AMP + 5-Phospho-alpha-D-ribose 1-diphosphate (R01049, EC 2.7.6.1). Catalysed by ribose-phosphate pyrophosphokinase: MMB17_22785.
(Z)-But-2-ene-1,2,3-tricarboxylate <=> (2S,3R)-3-Hydroxybutane-1,2,3-tricarboxylate. (2S,3R)-3-Hydroxybutane-1,2,3-tricarboxylate <=> (Z)-But-2-ene-1,2,3-tricarboxylate + H2O (R04425, EC 4.2.1.99). Catalysed by aconitate hydratase A / 2-methylisocitrate dehydratase: acnA.
Pyruvate => Acetyl-CoA. Pyruvate + CoA + NAD+ <=> Acetyl-CoA + CO2 + NADH + H+ (R00209, EC 1.2.1.104). Catalysed by pyruvate dehydrogenase E1 component subunit alpha: pdhA (MMB17_20440); pyruvate dehydrogenase E1 component subunit beta: MMB17_20435; dihydrolipoyl dehydrogenase: MMB17_00260, lpdA; pyruvate dehydrogenase E2 component (dihydrolipoyllysine-residue acetyltransferase): MMB17_20425.
(S)-3-Hydroxybutanoyl-CoA <=> Acetoacetyl-CoA. (S)-3-Hydroxybutanoyl-CoA + NADP+ <=> Acetoacetyl-CoA + NADPH + H+ (R01976, EC 1.1.1.157). Catalysed by 3-hydroxybutyryl-CoA dehydrogenase: MMB17_01680.
2-Oxoglutarate => Succinyl-CoA. 2-Oxoglutarate + CoA + NAD+ <=> Succinyl-CoA + CO2 + NADH + H+ (R08549, EC 1.2.1.105). Catalysed by 2-oxoglutarate dehydrogenase E1 component: MMB17_20300; dihydrolipoyl dehydrogenase: MMB17_00260, lpdA; 2-oxoglutarate dehydrogenase E2 component (dihydrolipoamide succinyltransferase): odhB.
alpha-D-Glucose 6-phosphate <=> beta-D-Fructose 6-phosphate (R02740, EC 5.3.1.9). Catalysed by transaldolase / glucose-6-phosphate isomerase: MMB17_15445.
L-Serine => Ammonia + Pyruvate. L-Serine <=> Pyruvate + Ammonia (R00220, EC 4.3.1.17, 4.3.1.19). Catalysed by L-serine dehydratase: MMB17_21355; threonine dehydratase: ilvA (MMB17_01350).
Formylmethanofuran => Formate. Formylmethanofuran + H2O <=> Formate + Methanofuran (R08060, EC 1.2.7.12). Catalysed by formylmethanofuran dehydrogenase subunit A: MMB17_20050; formylmethanofuran dehydrogenase subunit B: MMB17_20045; formylmethanofuran dehydrogenase subunit C: MMB17_20060.
Formate => CO2. Formate + NAD+ <=> H+ + CO2 + NADH (R00519, EC 1.17.1.9). Catalysed by formate dehydrogenase major subunit: fdnG (MMB17_09005), fdhF (MMB17_17850); formate dehydrogenase iron-sulfur subunit: fdxH (MMB17_09010), MMB17_17845; formate dehydrogenase subunit delta: MMB17_17855; formate dehydrogenase subunit gamma: MMB17_09015, MMB17_17840.
5,10-Methylenetetrahydromethanopterin => 5,10-Methenyltetrahydromethanopterin. 5,10-Methylenetetrahydromethanopterin + NADP+ <=> 5,10-Methenyltetrahydromethanopterin + NADPH (R08059, EC 1.5.1.-). Catalysed by methylene-tetrahydromethanopterin dehydrogenase: MMB17_20035.
D-Gluconic acid => 6-Phospho-D-gluconate. ATP + D-Gluconic acid <=> ADP + 6-Phospho-D-gluconate (R01737, EC 2.7.1.12). Catalysed by gluconokinase: MMB17_24500.
Formaldehyde => 5,10-Methylenetetrahydromethanopterin. 5,6,7,8-Tetrahydromethanopterin + Formaldehyde <=> 5,10-Methylenetetrahydromethanopterin + H2O (R08058, EC 4.2.1.147). Catalysed by 5,6,7,8-tetrahydromethanopterin hydro-lyase: fae (MMB17_11245), fae (MMB17_20010), MMB17_24565.
Formamide => Formate + Ammonia. Formamide + H2O <=> Formate + Ammonia (R00524, EC 3.5.1.49). Catalysed by formamidase: MMB17_17495; formamidase: MMB17_11505.
D-Glucono-1,5-lactone => D-Gluconic acid. D-Glucono-1,5-lactone + H2O <=> D-Gluconic acid (R01519, EC 3.1.1.17). Catalysed by gluconolactonase: MMB17_01895.

[Modules complete in this genome]
Serine biosynthesis, glycerate-3P => serine (M00020)
Cysteine biosynthesis, serine => cysteine (M00021)
Formaldehyde assimilation, serine pathway (M00346)
Citrate cycle, first carbon oxidation, oxaloacetate => 2-oxoglutarate (M00010)
Citrate cycle, second carbon oxidation, 2-oxoglutarate => oxaloacetate (M00011)
Glycolysis, core module involving three-carbon compounds (M00002)
Pentose phosphate pathway (Pentose phosphate cycle) (M00004)
PRPP biosynthesis, ribose-5P => PRPP (M00005)
Pentose phosphate pathway, oxidative phase, glucose-6P => ribulose-5P (M00006)
Pentose phosphate pathway, non-oxidative phase, fructose-6P => ribose-5P (M00007)
Entner-Doudoroff pathway, glucose-6P => glyceraldehyde-3P + pyruvate (M00008)
Citrate cycle (TCA cycle, Krebs cycle) (M00009)
Propanoyl-CoA metabolism, propanoyl-CoA => succinyl-CoA (M00741)
Glycine cleavage system (M00621)
CAM (Crassulacean acid metabolism), dark (M00168)
Pyruvate oxidation, pyruvate => acetyl-CoA (M00307)
CAM (Crassulacean acid metabolism), light (M00169)
